One subsystem of AGORA2 Staphylococcus aureus HI168, a genome-scale metabolic model of Staphylococcus aureus HI168, version 2.01: 3 reactions and 8 genes.

1. Superoxide Dismutase, EC 1.15.1.1
   2 proton + 2 superoxide => Hydrogen peroxide + O2  (cytosol)
   Genes: (SW7_RS14565 or SW7_RS07630) or (SW7_RS14565 or SW7_RS07630)

2. hydrogen peroxide reductase (thioredoxin), EC 1.11.1.7
   Hydrogen peroxide + Reduced thioredoxin => 2 Water + Oxidized thioredoxin  (cytosol)
   Genes: SW7_RS11055 or SW7_RS06110 or SW7_RS16885 or SW7_RS12215 or SW7_RS11025

3. Hydrogen-Peroxide:Hydrogen-Peroxide Oxidoreductase Ec:1.11.1.6
   2 Hydrogen peroxide => 2 Water + O2  (cytosol)
   Genes: SW7_RS13195

Genes: SW7_RS14565, SW7_RS07630, SW7_RS11055, SW7_RS06110, SW7_RS16885, SW7_RS12215, SW7_RS11025, SW7_RS13195

Subsystem: ROS detoxification